One subsystem of Path2Models BMID000000142678, a genome-scale metabolic model of Desulfovibrio hydrothermalis AM13 = DSM 14728: 7 reactions and 11 genes.
The model assigns no subsystems; reactions are grouped by the KEGG pathway of their KEGG reaction, so a group may be only a fragment of its pathway. Arrows are two-way because the pipeline did not curate directions.

- diphosphate(3-) + AMP + phenylacetyl-CoA(4-) ⇌ CoA + ATP + phenylacetate in the intracellular. Phenylacetate:CoA ligase (EC 6.2.1.-, 6.2.1.30), encoded by DESAM_20683 or DESAM_21666 or DESAM_21852 or DESAM_22139 or DESAM_22222 or DESAM_22335. KEGG R02539.
- 2-oxoglutarate + L-phenylalanine ⇌ keto-phenylpyruvate + L-glutamate in the intracellular. L-Phenylalanine:2-oxoglutarate aminotransferase (EC 2.6.1.1, 2.6.1.24, 2.6.1.42, 2.6.1.5, 2.6.1.57, 2.6.1.58, 2.6.1.60, 2.6.1.7, 2.6.1.9), encoded by DESAM_20554 or DESAM_20796 or DESAM_21103. KEGG R00694.
- 2-oxoglutarate + D-phenylalanine zwitterion ⇌ keto-phenylpyruvate + D-glutamate in the intracellular. D-Phenylalanine:2-oxoglutarate aminotransferase (EC 2.6.1.21), encoded by DESAM_22772. KEGG R01582.
- H2O + NAD(+) + L-phenylalanine ⇌ H(+) + NADH(2-) + NH4(+) + keto-phenylpyruvate in the intracellular. L-phenylalanine:NAD+ oxidoreductase (deaminating) (EC 1.4.1.20, 1.4.1.9), encoded by DESAM_20554 or DESAM_20796 or DESAM_21103. KEGG R00688.
- H2O + dioxygen + L-phenylalanine ⇌ NH4(+) + keto-phenylpyruvate + hydrogen peroxide in the intracellular. L-Phenylalanine:oxygen oxidoreductase (deaminating) (EC 1.4.3.2), encoded by DESAM_20554 or DESAM_20796 or DESAM_21103. KEGG R00689.
- pyruvate + L-phenylalanine ⇌ keto-phenylpyruvate + L-alanine zwitterion in the intracellular. L-phenylalanine:pyruvate aminotransferase (EC 2.6.1.58), encoded by DESAM_20554 or DESAM_20796 or DESAM_21103. KEGG R00692.
- benzoate + glycine ⇌ N-benzoylglycine + H2O in the intracellular. N-Benzoylglycine amidohydrolase (EC 3.5.1.32), encoded by DESAM_23191. KEGG R01424.

Genes: DESAM_20683, DESAM_21666, DESAM_21852, DESAM_22139, DESAM_22222, DESAM_22335, DESAM_20554, DESAM_20796, DESAM_21103, DESAM_22772, DESAM_23191

Subsystem: Phenylalanine metabolism